Alanine and aspartate metabolism in Salmonella enterica subsp enterica serovar Paratyphi A str JX05 19
Subsystem of AGORA2 Salmonella enterica subsp enterica serovar Paratyphi A str JX05 19, a genome-scale metabolic model of Salmonella enterica subsp enterica serovar Paratyphi A str JX05 19, version 2.01. It holds 10 reactions and 16 genes.

- L-alanine <-> D-alanine in the cytosol. Alanine Racemase (EC 5.1.1.1), encoded by 1072570.3.1074.peg or 1072570.3.4278.peg. Rhea 20252; KEGG R00401; MetaNetX MNXR95693.
- 2 D-alanine + ATP -> ADP + D-Alanyl-D-alanine + proton + hydrogenphosphate in the cytosol. D-alanine--D-alanine ligase (EC 6.3.2.4), no gene assigned. MetaNetX MNXR614.
- D-alanine + Flavin adenine dinucleotide oxidized + Water -> Flavin adenine dinucleotide reduced + Ammonium + Pyruvate in the cytosol. D-Amino acid dehydrogenase (EC 1.4.99.1), encoded by JXSPA_RS11685. MetaNetX MNXR82105.
- N(omega)-(L-Arginino)succinate <-> L-arginine + Fumarate in the cytosol. Argininosuccinate Lyase (EC 4.3.2.1), encoded by 1072570.3.1664_25.peg or 1072570.3.4188_26.peg. Rhea 24023; KEGG R01086; MetaNetX MNXR95948.
- L-aspartate + ATP + L-citrulline -> AMP + N(omega)-(L-Arginino)succinate + proton + Diphosphate in the cytosol. Argininosuccinate Synthase (EC 6.3.4.5), encoded by 1072570.3.3294_23.peg. Rhea 10935; KEGG R01954; MetaNetX MNXR95949.
- L-aspartate + ATP + L-glutamine + Water -> AMP + L-asparagine + L-glutamate + proton + Diphosphate in the cytosol. Asparagine Synthase (Glutamine-Hydrolysing) (EC 6.3.5.4), encoded by 1072570.3.2134_11.peg. Rhea 12231; KEGG R00578; MetaNetX MNXR96059.
- L-asparagine + Water -> L-aspartate + Ammonium in the cytosol. L-Asparagine Amidohydrolase / Cyanoamino Acid Metabolism / Nitrogen Metabolism Ec:3.5.1.1 Ec:3.5.1.38, encoded by 1072570.3.1593_16.peg or 1072570.3.3093_15.peg or 1072570.3.3603_15.peg or 1072570.3.3604_15.peg. MetaNetX MNXR81754.
- L-aspartate + ATP + Ammonium -> AMP + L-asparagine + proton + Diphosphate in the cytosol. asparagine synthetase (EC 6.3.1.1), encoded by 1072570.3.3901.peg. MetaNetX MNXR81756.
- L-aspartate -> Fumarate + Ammonium in the cytosol. L-aspartase (EC 4.3.1.1), encoded by JXSPA_RS25685. Rhea 16604; KEGG R00490; MetaNetX MNXR96099.
- 2-Oxoglutarate + L-aspartate <-> L-glutamate + Oxaloacetate in the cytosol. Aspartate Transaminase (EC 2.6.1.1), encoded by 1072570.3.1337.peg or 1072570.3.1858.peg or 1072570.3.3585.peg. Rhea 21827; KEGG R00355; MetaNetX MNXR96079.